SRR9222196.asm1 (Gibbons-Lab/2021_microbiome_course_data): Anaplerotic Reactions
Organism: an organism or community that the file does not name
4 reactions and 5 genes.
The model file names no subsystems; reactions are grouped by the subsystem or pathway that their identifiers have in BiGG, VMH, KEGG or MetaCyc, so a group may be only a fragment of its pathway.

1. Malic enzyme (NAD), EC 1.1.1.38, 1.1.1.39
   L-Malate + Nicotinamide adenine dinucleotide → CO2 + Nicotinamide adenine dinucleotide - reduced + Pyruvate  (cytosol)
   Genes: k141_44_5

2. Malic enzyme (NADP), EC 1.1.1.40
   L-Malate + Nicotinamide adenine dinucleotide phosphate → CO2 + Nicotinamide adenine dinucleotide phosphate - reduced + Pyruvate  (cytosol)
   Genes: k141_44_5

3. Inorganic diphosphatase, EC 3.6.1.1
   H2O + Diphosphate → H+ + 2 Phosphate  (cytosol)
   Genes: k141_29_182 or k141_29_47 or k141_30_109 or k141_42_71

4. Inorganic triphosphatase, EC 3.6.1.25
   H2O + Inorganic triphosphate → H+ + Phosphate + Diphosphate  (cytosol)
   Genes: k141_29_47 or k141_42_71

Genes: k141_44_5, k141_29_182, k141_29_47, k141_30_109, k141_42_71